Folate Metabolism in an organism or community that the file does not name
Subsystem of SRR9220007.asm1 (Gibbons-Lab/2021_microbiome_course_data), a genome-scale metabolic model of an organism or community that the file does not name. It holds 12 reactions and 11 genes.
The model file names no subsystems; reactions are grouped by the subsystem or pathway that their identifiers have in BiGG, VMH, KEGG or MetaCyc, so a group may be only a fragment of its pathway.

- Folate + Nicotinamide adenine dinucleotide phosphate - reduced + H+ -> 7,8-Dihydrofolate + Nicotinamide adenine dinucleotide phosphate in the cytosol. Folate reductase (EC 1.5.1.3), encoded by k141_22_458.
- ATP + Formate + 5,6,7,8-Tetrahydrofolate -> 10-Formyltetrahydrofolate + ADP + Phosphate in the cytosol. Formate-tetrahydrofolate ligase (EC 6.3.4.3), encoded by k141_22_230 or k141_5_225.
- H2O + 5,10-Methenyltetrahydrofolate <-> 10-Formyltetrahydrofolate + H+ in the cytosol. Methenyltetrahydrofolate cyclohydrolase (EC 1.5.1.15, 3.5.4.9), encoded by k141_22_230 or k141_5_225.
- Glycine + Nicotinamide adenine dinucleotide + 5,6,7,8-Tetrahydrofolate -> CO2 + 5,10-Methylenetetrahydrofolate + Nicotinamide adenine dinucleotide - reduced + Ammonium in the cytosol. Glycine Cleavage System (EC 1.4.4.2, 1.8.1.4, 2.1.2.10), encoded by k141_14_48 or (k141_14_48 and k141_26_228).
- 5,10-Methylenetetrahydrofolate + Nicotinamide adenine dinucleotide phosphate <-> 5,10-Methenyltetrahydrofolate + Nicotinamide adenine dinucleotide phosphate - reduced in the cytosol. Methylenetetrahydrofolate dehydrogenase (NADP) (EC 1.5.1.5), encoded by k141_22_230 or k141_5_225.
- H2O + 5,10-Methenyltetrahydrofolate -> 10-Formyltetrahydrofolate + H+ in the cytosol. Methenyltetrahydrofolate cyclohydrolase (EC 1.5.1.15, 3.5.4.9), encoded by k141_5_225.
- H2O + 5,10-Methenyltetrahydrofolate -> 5-Formyltetrahydrofolate + H+ in the cytosol. Tetrahydrofolate aminomethyltransferase (EC 2.1.2.10), encoded by k141_5_488.
- 5-Formyltetrahydrofolate + ATP -> ADP + 5,10-Methenyltetrahydrofolate + Phosphate in the cytosol. 5 formethyltetrahydrofolate cyclo ligase (EC 6.3.3.2), encoded by k141_22_349.
- 5,10-Methylenetetrahydrofolate + Nicotinamide adenine dinucleotide -> 5,10-Methenyltetrahydrofolate + Nicotinamide adenine dinucleotide - reduced in the cytosol. Methylenetetrahydrofolate dehydrogenase  NAD (EC 1.5.1.15), encoded by k141_5_225.
- 2 H+ + 5,10-Methylenetetrahydrofolate + Nicotinamide adenine dinucleotide phosphate - reduced -> 5-Methyltetrahydrofolate + Nicotinamide adenine dinucleotide phosphate in the cytosol. 5 10 methylenetetrahydrofolatereductase  NADPH (EC 1.5.1.20), encoded by k141_5_336.
- 2 Amino 4 hydroxy 6 hydroxymethyl 7 8 dihydropteridine + ATP -> 2 Amino 4 hydroxy 6 hydroxymethyl 7 8 dihydropteridine diphosphate + AMP + H+ in the cytosol. 2-amino-4-hydroxy-6-hydroxymethyldihydropteridine diphosphokinase, encoded by k141_7_59 or k141_7_60 or k141_7_61.
- 2 Amino 4 hydroxy 6 hydroxymethyl 7 8 dihydropteridine diphosphate + 4-Aminobenzoate -> Dihydropteroate + Diphosphate in the cytosol. Dihydropteroate synthase (EC 2.5.1.15), encoded by k141_7_60.